Primary bile acid biosynthesis in Levilactobacillus parabrevis ATCC 53295
Subsystem of Lactobacillus parabrevis ATCC 53295 (Tjmoutinho/Lactobacillus), a genome-scale metabolic model of Levilactobacillus parabrevis ATCC 53295. It holds 8 reactions and 4 genes.
The model file names no subsystems; reactions are grouped by the subsystem or pathway that their identifiers have in BiGG, VMH, KEGG or MetaCyc, so a group may be only a fragment of its pathway.

- H2O + Taurochenodeoxycholate ⇌ Taurine + Chenodiol in the cytosol. chenodeoxycholoyltaurine amidohydrolase (EC 3.5.1.24, 3.5.1.74), encoded by 1267003_._4_._peg_._1927 or 1267003_._4_._peg_._215.
- H2O + Taurocholate ⇌ Taurine + Cholate in the cytosol. Taurocholate amidohydrolase (EC 3.5.1.24), encoded by 1267003_._4_._peg_._1927 or 1267003_._4_._peg_._215.
- H2O + Glycocholate ⇌ Glycine + Cholate in the cytosol. Glycocholate amidohydrolase (EC 3.5.1.24), encoded by 1267003_._4_._peg_._1927 or 1267003_._4_._peg_._215.
- H2O + Glycochenodeoxycholate ⇌ Glycine + Chenodiol in the cytosol. Glycochenodeoxycholate amidohydrolase (EC 3.5.1.24), encoded by 1267003_._4_._peg_._1927 or 1267003_._4_._peg_._215.
- Propionyl-CoA + Choloyl-CoA ⇌ CoA + 3alpha,7alpha,12alpha-Trihydroxy-5beta-24-oxocholestanoyl-CoA in the cytosol. 3alpha,7alpha,12alpha-trihydroxy-5beta-cholanoyl-CoA:propanoyl-CoA C-acyltransferase (EC 2.3.1.176), encoded by 1267003_._4_._peg_._566.
- NAD + 3alpha,7alpha,12alpha,24-Tetrahydroxy-5beta-cholestanoyl-CoA ⇌ NADH + H+ + 3alpha,7alpha,12alpha-Trihydroxy-5beta-24-oxocholestanoyl-CoA in the cytosol. 3alpha,7alpha,12alpha,24-tetrahydroxy-5beta-cholestanoyl-CoA:NAD+ oxidoreductase (EC 1.1.1.35), encoded by 1267003_._4_._peg_._1688.
- NAD + 3alpha,7alpha,24-Trihydroxy-5beta-cholestanoyl-CoA ⇌ NADH + H+ + 3alpha,7alpha-Dihydroxy-5beta-24-oxocholestanoyl-CoA in the cytosol. 3alpha,7alpha,24-trihydroxy-5beta-cholestanoyl-CoA:NAD+ oxidoreductase (EC 1.1.1.35), encoded by 1267003_._4_._peg_._1688.
- Propionyl-CoA + Chenodeoxycholoyl-CoA ⇌ CoA + 3alpha,7alpha-Dihydroxy-5beta-24-oxocholestanoyl-CoA in the cytosol. Propanoyl-CoA:acetyl-CoA C-acyltransferase (EC 2.3.1.176), encoded by 1267003_._4_._peg_._566.